Pathway: Metabolic pathways - Paraperibacillus marinus (part 1 of 4)
KEGG pathway pmaf01100
Organism: Paraperibacillus marinus (Prokaryotes > Bacteria > Bacilli > Paraperibacillus)
The steps and any description are KEGG's general ones. This genome's genes are matched to them by orthology.
Only part of this genome's gene assignments is listed here.
Class: Pathway map

Fatty acid biosynthesis, elongation (module M00083, complete in this genome):
1) Acetyl-[acyl-carrier protein] + Malonyl-[acyl-carrier protein] <=> Acetoacetyl-[acp]. Acetyl-[acyl-carrier protein] + Malonyl-[acyl-carrier protein] <=> Acetoacetyl-[acp] + CO2 + Acyl-carrier protein (R04355, EC 2.3.1.179). Catalysed by 3-oxoacyl-[acyl-carrier-protein] synthase II: fabF (V1498_16405).
2) Acetoacetyl-[acp] <=> (3R)-3-Hydroxybutanoyl-[acyl-carrier protein]. Reaction R04533.
3) (3R)-3-Hydroxybutanoyl-[acyl-carrier protein] <=> But-2-enoyl-[acyl-carrier protein]. Reaction R04428.
4) But-2-enoyl-[acyl-carrier protein] <=> Butyryl-[acp]. Butyryl-[acp] + NAD+ <=> But-2-enoyl-[acyl-carrier protein] + NADH + H+ (R04429, EC 1.3.1.9). Catalysed by enoyl-[acyl-carrier protein] reductase I: fabI (V1498_16270). Alternatively: Butyryl-[acp] + NADP+ <=> But-2-enoyl-[acyl-carrier protein] + NADPH + H+ (R04430, EC 1.3.1.10, 1.3.1.104). Catalysed by enoyl-[acyl-carrier protein] reductase I: fabI; enoyl-[acyl-carrier protein] reductase III: fabL (V1498_04240).
5) Butyryl-[acp] + Malonyl-[acyl-carrier protein] <=> 3-Oxohexanoyl-[acp]. Butyryl-[acp] + Malonyl-[acyl-carrier protein] <=> 3-Oxohexanoyl-[acp] + CO2 + Acyl-carrier protein (R04952, EC 2.3.1.179). Catalysed by 3-oxoacyl-[acyl-carrier-protein] synthase II: fabF.
6) 3-Oxohexanoyl-[acp] <=> (3R)-3-Hydroxyhexanoyl-[acyl-carrier protein]. Reaction R04953.
7) (3R)-3-Hydroxyhexanoyl-[acyl-carrier protein] <=> trans-Hex-2-enoyl-[acp]. Reaction R04954.
8) trans-Hex-2-enoyl-[acp] <=> Hexanoyl-[acp]. Hexanoyl-[acp] + NAD+ <=> trans-Hex-2-enoyl-[acp] + NADH + H+ (R04955, EC 1.3.1.9). Catalysed by enoyl-[acyl-carrier protein] reductase I: fabI. Alternatively: Hexanoyl-[acp] + NADP+ <=> trans-Hex-2-enoyl-[acp] + NADPH + H+ (R04956, EC 1.3.1.10, 1.3.1.104). Catalysed by enoyl-[acyl-carrier protein] reductase I: fabI; enoyl-[acyl-carrier protein] reductase III: fabL.
9) Hexanoyl-[acp] + Malonyl-[acyl-carrier protein] <=> 3-Oxooctanoyl-[acp]. Hexanoyl-[acp] + Malonyl-[acyl-carrier protein] <=> 3-Oxooctanoyl-[acp] + CO2 + Acyl-carrier protein (R04957, EC 2.3.1.179). Catalysed by 3-oxoacyl-[acyl-carrier-protein] synthase II: fabF.
10) 3-Oxooctanoyl-[acp] <=> (3R)-3-Hydroxyoctanoyl-[acyl-carrier protein]. Reaction R04536.
11) (3R)-3-Hydroxyoctanoyl-[acyl-carrier protein] <=> trans-Oct-2-enoyl-[acp]. Reaction R04537.
12) trans-Oct-2-enoyl-[acp] <=> Octanoyl-[acp]. Octanoyl-[acp] + NAD+ <=> trans-Oct-2-enoyl-[acp] + NADH + H+ (R04958, EC 1.3.1.9). Catalysed by enoyl-[acyl-carrier protein] reductase I: fabI. Alternatively: Octanoyl-[acp] + NADP+ <=> trans-Oct-2-enoyl-[acp] + NADPH + H+ (R04959, EC 1.3.1.10, 1.3.1.104). Catalysed by enoyl-[acyl-carrier protein] reductase I: fabI; enoyl-[acyl-carrier protein] reductase III: fabL.
13) Octanoyl-[acp] + Malonyl-[acyl-carrier protein] <=> 3-Oxodecanoyl-[acp]. Octanoyl-[acp] + Malonyl-[acyl-carrier protein] <=> 3-Oxodecanoyl-[acp] + CO2 + Acyl-carrier protein (R04960, EC 2.3.1.179). Catalysed by 3-oxoacyl-[acyl-carrier-protein] synthase II: fabF.
14) 3-Oxodecanoyl-[acp] <=> (3R)-3-Hydroxydecanoyl-[acyl-carrier protein]. Reaction R04534.
15) (3R)-3-Hydroxydecanoyl-[acyl-carrier protein] <=> trans-Dec-2-enoyl-[acp]. Reaction R04535.
16) trans-Dec-2-enoyl-[acp] <=> Decanoyl-[acp]. Decanoyl-[acp] + NAD+ <=> trans-Dec-2-enoyl-[acp] + NADH + H+ (R04961, EC 1.3.1.9). Catalysed by enoyl-[acyl-carrier protein] reductase I: fabI. Alternatively: Decanoyl-[acp] + NADP+ <=> trans-Dec-2-enoyl-[acp] + NADPH + H+ (R04962, EC 1.3.1.10, 1.3.1.104). Catalysed by enoyl-[acyl-carrier protein] reductase I: fabI; enoyl-[acyl-carrier protein] reductase III: fabL.
17) Decanoyl-[acp] + Malonyl-[acyl-carrier protein] <=> 3-Oxododecanoyl-[acp]. Decanoyl-[acp] + Malonyl-[acyl-carrier protein] <=> 3-Oxododecanoyl-[acp] + CO2 + Acyl-carrier protein (R04963, EC 2.3.1.179). Catalysed by 3-oxoacyl-[acyl-carrier-protein] synthase II: fabF.
18) 3-Oxododecanoyl-[acp] <=> (3R)-3-Hydroxydodecanoyl-[acyl-carrier protein]. Reaction R04964.
19) (3R)-3-Hydroxydodecanoyl-[acyl-carrier protein] <=> trans-Dodec-2-enoyl-[acp]. Reaction R04965.
20) trans-Dodec-2-enoyl-[acp] <=> Dodecanoyl-[acyl-carrier protein]. Dodecanoyl-[acyl-carrier protein] + NAD+ <=> trans-Dodec-2-enoyl-[acp] + NADH + H+ (R04724, EC 1.3.1.9). Catalysed by enoyl-[acyl-carrier protein] reductase I: fabI. Alternatively: Dodecanoyl-[acyl-carrier protein] + NADP+ <=> trans-Dodec-2-enoyl-[acp] + NADPH + H+ (R04725, EC 1.3.1.10, 1.3.1.104). Catalysed by enoyl-[acyl-carrier protein] reductase I: fabI; enoyl-[acyl-carrier protein] reductase III: fabL.
21) Dodecanoyl-[acyl-carrier protein] + Malonyl-[acyl-carrier protein] <=> 3-Oxotetradecanoyl-[acp]. Dodecanoyl-[acyl-carrier protein] + Malonyl-[acyl-carrier protein] <=> 3-Oxotetradecanoyl-[acp] + CO2 + Acyl-carrier protein (R04726, EC 2.3.1.179). Catalysed by 3-oxoacyl-[acyl-carrier-protein] synthase II: fabF.
22) 3-Oxotetradecanoyl-[acp] <=> (3R)-3-Hydroxytetradecanoyl-[acyl-carrier protein]. Reaction R04566.
23) (3R)-3-Hydroxytetradecanoyl-[acyl-carrier protein] <=> trans-Tetradec-2-enoyl-[acp]. Reaction R04568.
24) trans-Tetradec-2-enoyl-[acp] <=> Tetradecanoyl-[acp]. Tetradecanoyl-[acp] + NAD+ <=> trans-Tetradec-2-enoyl-[acp] + NADH + H+ (R04966, EC 1.3.1.9). Catalysed by enoyl-[acyl-carrier protein] reductase I: fabI. Alternatively: Tetradecanoyl-[acp] + NADP+ <=> trans-Tetradec-2-enoyl-[acp] + NADPH + H+ (R04967, EC 1.3.1.10, 1.3.1.104). Catalysed by enoyl-[acyl-carrier protein] reductase I: fabI; enoyl-[acyl-carrier protein] reductase III: fabL.
25) Tetradecanoyl-[acp] + Malonyl-[acyl-carrier protein] <=> 3-Oxohexadecanoyl-[acp]. Tetradecanoyl-[acp] + Malonyl-[acyl-carrier protein] <=> 3-Oxohexadecanoyl-[acp] + CO2 + Acyl-carrier protein (R04968, EC 2.3.1.179). Catalysed by 3-oxoacyl-[acyl-carrier-protein] synthase II: fabF.
26) 3-Oxohexadecanoyl-[acp] <=> (3R)-3-Hydroxypalmitoyl-[acyl-carrier protein]. Reaction R04543.
27) (3R)-3-Hydroxypalmitoyl-[acyl-carrier protein] <=> trans-Hexadec-2-enoyl-[acp]. Reaction R04544.
28) trans-Hexadec-2-enoyl-[acp] <=> Hexadecanoyl-[acp]. Hexadecanoyl-[acp] + NAD+ <=> trans-Hexadec-2-enoyl-[acp] + NADH + H+ (R04969, EC 1.3.1.9). Catalysed by enoyl-[acyl-carrier protein] reductase I: fabI. Alternatively: Hexadecanoyl-[acp] + NADP+ <=> trans-Hexadec-2-enoyl-[acp] + NADPH + H+ (R04970, EC 1.3.1.10, 1.3.1.104). Catalysed by enoyl-[acyl-carrier protein] reductase I: fabI; enoyl-[acyl-carrier protein] reductase III: fabL.

De novo purine biosynthesis, PRPP + glutamine => IMP (module M00048, complete in this genome):
1) 5-Phospho-alpha-D-ribose 1-diphosphate + L-Glutamine <=> 5-Phosphoribosylamine. 5-Phosphoribosylamine + Diphosphate + L-Glutamate <=> L-Glutamine + 5-Phospho-alpha-D-ribose 1-diphosphate + H2O (R01072, EC 2.4.2.14). Catalysed by amidophosphoribosyltransferase: purF (V1498_02075).
2) 5-Phosphoribosylamine <=> 5'-Phosphoribosylglycinamide. ATP + 5-Phosphoribosylamine + Glycine <=> ADP + Orthophosphate + 5'-Phosphoribosylglycinamide (R04144, EC 6.3.4.13). Catalysed by phosphoribosylamine---glycine ligase: purD (V1498_02095).
3) 5'-Phosphoribosylglycinamide <=> 5'-Phosphoribosyl-N-formylglycinamide. 10-Formyltetrahydrofolate + 5'-Phosphoribosylglycinamide <=> Tetrahydrofolate + 5'-Phosphoribosyl-N-formylglycinamide (R04325, EC 2.1.2.2). Catalysed by phosphoribosylglycinamide formyltransferase 1: purN (V1498_02085).
4) 5'-Phosphoribosyl-N-formylglycinamide <=> 2-(Formamido)-N1-(5'-phosphoribosyl)acetamidine. ATP + 5'-Phosphoribosyl-N-formylglycinamide + L-Glutamine + H2O <=> ADP + Orthophosphate + 2-(Formamido)-N1-(5'-phosphoribosyl)acetamidine + L-Glutamate (R04463, EC 6.3.5.3). Catalysed by phosphoribosylformylglycinamidine synthase subunit PurS: purS (V1498_02060); phosphoribosylformylglycinamidine synthase subunit PurQ / glutaminase: purQ (V1498_02065); phosphoribosylformylglycinamidine synthase subunit PurL: purL (V1498_02070).
5) 2-(Formamido)-N1-(5'-phosphoribosyl)acetamidine <=> Aminoimidazole ribotide. ATP + 2-(Formamido)-N1-(5'-phosphoribosyl)acetamidine <=> ADP + Orthophosphate + Aminoimidazole ribotide (R04208, EC 6.3.3.1). Catalysed by phosphoribosylformylglycinamidine cyclo-ligase: purM (V1498_02080).
6) Aminoimidazole ribotide <=> 5-Carboxyamino-1-(5-phospho-D-ribosyl)imidazole. ATP + Aminoimidazole ribotide + HCO3- <=> ADP + Orthophosphate + 5-Carboxyamino-1-(5-phospho-D-ribosyl)imidazole (R07404, EC 6.3.4.18). Catalysed by 5-(carboxyamino)imidazole ribonucleotide synthase: purK (V1498_02045).
7) 5-Carboxyamino-1-(5-phospho-D-ribosyl)imidazole <=> 1-(5-Phospho-D-ribosyl)-5-amino-4-imidazolecarboxylate. Reaction R07405.
8) 1-(5-Phospho-D-ribosyl)-5-amino-4-imidazolecarboxylate <=> 1-(5'-Phosphoribosyl)-5-amino-4-(N-succinocarboxamide)-imidazole. ATP + 1-(5-Phospho-D-ribosyl)-5-amino-4-imidazolecarboxylate + L-Aspartate <=> ADP + Orthophosphate + 1-(5'-Phosphoribosyl)-5-amino-4-(N-succinocarboxamide)-imidazole (R04591, EC 6.3.2.6). Catalysed by phosphoribosylaminoimidazole-succinocarboxamide synthase: purC (V1498_02055).
9) 1-(5'-Phosphoribosyl)-5-amino-4-(N-succinocarboxamide)-imidazole <=> 1-(5'-Phosphoribosyl)-5-amino-4-imidazolecarboxamide. 1-(5'-Phosphoribosyl)-5-amino-4-(N-succinocarboxamide)-imidazole <=> Fumarate + 1-(5'-Phosphoribosyl)-5-amino-4-imidazolecarboxamide (R04559, EC 4.3.2.2). Catalysed by adenylosuccinate lyase: purB (V1498_02050).
10) 1-(5'-Phosphoribosyl)-5-amino-4-imidazolecarboxamide <=> 1-(5'-Phosphoribosyl)-5-formamido-4-imidazolecarboxamide. 10-Formyltetrahydrofolate + 1-(5'-Phosphoribosyl)-5-amino-4-imidazolecarboxamide <=> Tetrahydrofolate + 1-(5'-Phosphoribosyl)-5-formamido-4-imidazolecarboxamide (R04560, EC 2.1.2.3). Catalysed by phosphoribosylaminoimidazolecarboxamide formyltransferase / IMP cyclohydrolase: purH (V1498_02090).
11) 1-(5'-Phosphoribosyl)-5-formamido-4-imidazolecarboxamide <=> IMP. IMP + H2O <=> 1-(5'-Phosphoribosyl)-5-formamido-4-imidazolecarboxamide (R01127, EC 3.5.4.10). Catalysed by phosphoribosylaminoimidazolecarboxamide formyltransferase / IMP cyclohydrolase: purH.

Valine/isoleucine biosynthesis, pyruvate => valine / 2-oxobutanoate => isoleucine (module M00019, complete in this genome):
1) Pyruvate <=> (S)-2-Acetolactate. (S)-2-Acetolactate + CO2 <=> 2 Pyruvate (R00226, EC 2.2.1.6). Catalysed by acetolactate synthase I/III small subunit: ilvN (V1498_05485).
2) (S)-2-Acetolactate <=> 3-Hydroxy-3-methyl-2-oxobutanoic acid (R05071, EC 1.1.1.86). Catalysed by ketol-acid reductoisomerase: ilvC (V1498_05490).
3) 3-Hydroxy-3-methyl-2-oxobutanoic acid => (R)-2,3-Dihydroxy-3-methylbutanoate. (R)-2,3-Dihydroxy-3-methylbutanoate + NADP+ <=> 3-Hydroxy-3-methyl-2-oxobutanoic acid + NADPH + H+ (R04440, EC 1.1.1.86). Catalysed by ketol-acid reductoisomerase: ilvC.
  Alternative to steps 2-3: (S)-2-Acetolactate => (R)-2,3-Dihydroxy-3-methylbutanoate. (R)-2,3-Dihydroxy-3-methylbutanoate + NADP+ <=> (S)-2-Acetolactate + NADPH + H+ (R04439, EC 1.1.1.86). Catalysed by ketol-acid reductoisomerase: ilvC.
4) (R)-2,3-Dihydroxy-3-methylbutanoate <=> 3-Methyl-2-oxobutanoic acid. (R)-2,3-Dihydroxy-3-methylbutanoate <=> 3-Methyl-2-oxobutanoic acid + H2O (R04441, EC 4.2.1.9). Catalysed by dihydroxy-acid dehydratase: ilvD (V1498_08420).
5) 3-Methyl-2-oxobutanoic acid <=> L-Valine. Reaction R01214.
6) New starting compound: 2-Oxobutanoate <=> (S)-2-Aceto-2-hydroxybutanoate. Pyruvate + 2-Oxobutanoate <=> (S)-2-Aceto-2-hydroxybutanoate + CO2 (R08648, EC 2.2.1.6). Catalysed by acetolactate synthase I/III small subunit: ilvN.
7) (S)-2-Aceto-2-hydroxybutanoate <=> (R)-3-Hydroxy-3-methyl-2-oxopentanoate (R05069, EC 1.1.1.86). Catalysed by ketol-acid reductoisomerase: ilvC.
8) (R)-3-Hydroxy-3-methyl-2-oxopentanoate => (R)-2,3-Dihydroxy-3-methylpentanoate. (R)-2,3-Dihydroxy-3-methylpentanoate + NADP+ <=> (R)-3-Hydroxy-3-methyl-2-oxopentanoate + NADPH + H+ (R05068, EC 1.1.1.86). Catalysed by ketol-acid reductoisomerase: ilvC.
9) (R)-2,3-Dihydroxy-3-methylpentanoate <=> (S)-3-Methyl-2-oxopentanoic acid. (R)-2,3-Dihydroxy-3-methylpentanoate <=> (S)-3-Methyl-2-oxopentanoic acid + H2O (R05070, EC 4.2.1.9). Catalysed by dihydroxy-acid dehydratase: ilvD.
10) (S)-3-Methyl-2-oxopentanoic acid <=> L-Isoleucine. Reaction R02199.

Glycolysis (Embden-Meyerhof pathway), glucose => pyruvate (module M00001, complete in this genome):
1) alpha-D-Glucose <=> alpha-D-Glucose 6-phosphate. ATP + alpha-D-Glucose <=> ADP + alpha-D-Glucose 6-phosphate (R01786, EC 2.7.1.2). Catalysed by glucokinase: V1498_06605.
2) alpha-D-Glucose 6-phosphate <=> D-Fructose 6-phosphate (R13199, EC 5.3.1.9). Catalysed by glucose-6-phosphate isomerase: V1498_17845.
3) D-Fructose 6-phosphate <=> D-Fructose 1,6-bisphosphate. ATP + D-Fructose 6-phosphate <=> ADP + D-Fructose 1,6-bisphosphate (R00756, EC 2.7.1.11). Catalysed by 6-phosphofructokinase 1: pfkA (V1498_05135).
4) D-Fructose 1,6-bisphosphate <=> Glycerone phosphate + D-Glyceraldehyde 3-phosphate. Reaction R01068.
5) Glycerone phosphate <=> D-Glyceraldehyde 3-phosphate. D-Glyceraldehyde 3-phosphate <=> Glycerone phosphate (R01015, EC 5.3.1.1). Catalysed by triosephosphate isomerase (TIM): tpiA (V1498_18880).
6) D-Glyceraldehyde 3-phosphate <=> 3-Phospho-D-glyceroyl phosphate. D-Glyceraldehyde 3-phosphate + Orthophosphate + NAD+ <=> 3-Phospho-D-glyceroyl phosphate + NADH + H+ (R01061, EC 1.2.1.12). Catalysed by glyceraldehyde 3-phosphate dehydrogenase (phosphorylating): gap (V1498_18890).
7) 3-Phospho-D-glyceroyl phosphate <=> 3-Phospho-D-glycerate. ATP + 3-Phospho-D-glycerate <=> ADP + 3-Phospho-D-glyceroyl phosphate (R01512, EC 2.7.2.3). Catalysed by phosphoglycerate kinase: V1498_18885.
8) 3-Phospho-D-glycerate <=> 2-Phospho-D-glycerate. 2-Phospho-D-glycerate <=> 3-Phospho-D-glycerate (R01518, EC 5.4.2.11, 5.4.2.12). Catalysed by 2,3-bisphosphoglycerate-dependent phosphoglycerate mutase: V1498_19190; 2,3-bisphosphoglycerate-independent phosphoglycerate mutase: gpmI (V1498_18875).
9) 2-Phospho-D-glycerate <=> Phosphoenolpyruvate. 2-Phospho-D-glycerate <=> Phosphoenolpyruvate + H2O (R00658, EC 4.2.1.11). Catalysed by enolase 1/2/3: eno (V1498_18870).
10) Phosphoenolpyruvate <=> Pyruvate. ATP + Pyruvate <=> ADP + Phosphoenolpyruvate (R00200, EC 2.7.1.40). Catalysed by pyruvate kinase: pyk (V1498_05140).

Histidine biosynthesis, PRPP => histidine (module M00026, complete in this genome):
1) 5-Phospho-alpha-D-ribose 1-diphosphate <=> 1-(5-Phospho-D-ribosyl)-ATP. 1-(5-Phospho-D-ribosyl)-ATP + Diphosphate <=> ATP + 5-Phospho-alpha-D-ribose 1-diphosphate (R01071, EC 2.4.2.17). Catalysed by ATP phosphoribosyltransferase: hisG (V1498_19000).
2) 1-(5-Phospho-D-ribosyl)-ATP <=> Phosphoribosyl-AMP. 1-(5-Phospho-D-ribosyl)-ATP + H2O <=> Phosphoribosyl-AMP + Diphosphate (R04035, EC 3.6.1.31). Catalysed by phosphoribosyl-AMP cyclohydrolase / phosphoribosyl-ATP pyrophosphohydrolase: hisIE (V1498_18970).
3) Phosphoribosyl-AMP <=> 5-(5-Phospho-D-ribosylaminoformimino)-1-(5-phosphoribosyl)-imidazole-4-carboxamide. Phosphoribosyl-AMP + H2O <=> 5-(5-Phospho-D-ribosylaminoformimino)-1-(5-phosphoribosyl)-imidazole-4-carboxamide (R04037, EC 3.5.4.19). Catalysed by phosphoribosyl-AMP cyclohydrolase / phosphoribosyl-ATP pyrophosphohydrolase: hisIE.
4) 5-(5-Phospho-D-ribosylaminoformimino)-1-(5-phosphoribosyl)-imidazole-4-carboxamide <=> N-(5'-Phospho-D-1'-ribulosylformimino)-5-amino-1-(5''-phospho-D-ribosyl)-4-imidazolecarboxamide. Reaction R04640.
5) N-(5'-Phospho-D-1'-ribulosylformimino)-5-amino-1-(5''-phospho-D-ribosyl)-4-imidazolecarboxamide <=> D-erythro-1-(Imidazol-4-yl)glycerol 3-phosphate. N-(5'-Phospho-D-1'-ribulosylformimino)-5-amino-1-(5''-phospho-D-ribosyl)-4-imidazolecarboxamide + L-Glutamine <=> D-erythro-1-(Imidazol-4-yl)glycerol 3-phosphate + 1-(5'-Phosphoribosyl)-5-amino-4-imidazolecarboxamide + L-Glutamate (R04558, EC 4.3.2.10). Catalysed by imidazole glycerol-phosphate synthase subunit HisF: hisF (V1498_18975); imidazole glycerol-phosphate synthase subunit HisH: hisH (V1498_18985).
6) D-erythro-1-(Imidazol-4-yl)glycerol 3-phosphate <=> 3-(Imidazol-4-yl)-2-oxopropyl phosphate. Reaction R03457.
7) 3-(Imidazol-4-yl)-2-oxopropyl phosphate <=> L-Histidinol phosphate. L-Histidinol phosphate + 2-Oxoglutarate <=> 3-(Imidazol-4-yl)-2-oxopropyl phosphate + L-Glutamate (R03243, EC 2.6.1.9). Catalysed by histidinol-phosphate aminotransferase: hisC (V1498_01890), hisC (V1498_07995).
8) L-Histidinol phosphate <=> L-Histidinol. L-Histidinol phosphate + H2O <=> L-Histidinol + Orthophosphate (R03013, EC 3.1.3.15). Catalysed by histidinol-phosphatase (PHP family): V1498_08985.
9) L-Histidinol <=> L-Histidinal. L-Histidinol + NAD+ <=> L-Histidinal + NADH + H+ (R03012, EC 1.1.1.23). Catalysed by histidinol dehydrogenase: hisD (V1498_18995).
10) L-Histidinal <=> L-Histidine. L-Histidinal + H2O + NAD+ <=> L-Histidine + NADH + H+ (R01163, EC 1.1.1.23). Catalysed by histidinol dehydrogenase: hisD.

Lysine biosynthesis, acetyl-DAP pathway, aspartate => lysine (module M00525, complete in this genome):
1) L-Aspartate <=> 4-Phospho-L-aspartate. Reaction R00480.
2) 4-Phospho-L-aspartate <=> L-Aspartate 4-semialdehyde. L-Aspartate 4-semialdehyde + Orthophosphate + NADP+ <=> 4-Phospho-L-aspartate + NADPH + H+ (R02291, EC 1.2.1.11). Catalysed by aspartate-semialdehyde dehydrogenase: asd (V1498_14065).
3) L-Aspartate 4-semialdehyde <=> (2S,4S)-4-Hydroxy-2,3,4,5-tetrahydrodipicolinate. L-Aspartate 4-semialdehyde + Pyruvate <=> (2S,4S)-4-Hydroxy-2,3,4,5-tetrahydrodipicolinate + H2O (R10147, EC 4.3.3.7). Catalysed by 4-hydroxy-tetrahydrodipicolinate synthase: dapA (V1498_14055).
4) (2S,4S)-4-Hydroxy-2,3,4,5-tetrahydrodipicolinate <=> 2,3,4,5-Tetrahydrodipicolinate. 2,3,4,5-Tetrahydrodipicolinate + NAD+ + H2O <=> (2S,4S)-4-Hydroxy-2,3,4,5-tetrahydrodipicolinate + NADH + H+ (R04198, EC 1.17.1.8). Catalysed by 4-hydroxy-tetrahydrodipicolinate reductase: dapB (V1498_08070). Alternatively: 2,3,4,5-Tetrahydrodipicolinate + NADP+ + H2O <=> (2S,4S)-4-Hydroxy-2,3,4,5-tetrahydrodipicolinate + NADPH + H+ (R04199, EC 1.17.1.8). Catalysed by 4-hydroxy-tetrahydrodipicolinate reductase: dapB.
5) 2,3,4,5-Tetrahydrodipicolinate <=> N-Acetyl-L-2-amino-6-oxopimelate. 2,3,4,5-Tetrahydrodipicolinate + Acetyl-CoA + H2O <=> N-Acetyl-L-2-amino-6-oxopimelate + CoA (R04364, EC 2.3.1.89). Catalysed by tetrahydrodipicolinate N-acetyltransferase: dapD (V1498_15235).
6) N-Acetyl-L-2-amino-6-oxopimelate <=> N6-Acetyl-LL-2,6-diaminoheptanedioate. Reaction R04467.
7) N6-Acetyl-LL-2,6-diaminoheptanedioate <=> LL-2,6-Diaminoheptanedioate. N6-Acetyl-LL-2,6-diaminoheptanedioate + H2O <=> Acetate + LL-2,6-Diaminoheptanedioate (R02733, EC 3.5.1.47). Catalysed by N-acetyldiaminopimelate deacetylase: V1498_15230.
8) LL-2,6-Diaminoheptanedioate <=> meso-2,6-Diaminoheptanedioate (R02735, EC 5.1.1.7). Catalysed by diaminopimelate epimerase: dapF (V1498_08690).
9) meso-2,6-Diaminoheptanedioate <=> L-Lysine. meso-2,6-Diaminoheptanedioate <=> L-Lysine + CO2 (R00451, EC 4.1.1.20). Catalysed by diaminopimelate decarboxylase: lysA (V1498_07660).

PreQ1 biosynthesis, GTP => 7-Aminomethyl-7-deazaguanine (module M00988, complete in this genome):
1) GTP <=> Formamidopyrimidine nucleoside triphosphate. GTP + H2O <=> Formamidopyrimidine nucleoside triphosphate (R00428, EC 3.5.4.16). Catalysed by GTP cyclohydrolase IA: folE (V1498_07945).
2) Formamidopyrimidine nucleoside triphosphate <=> 2,5-Diaminopyrimidine nucleoside triphosphate. Formamidopyrimidine nucleoside triphosphate + H2O <=> 2,5-Diaminopyrimidine nucleoside triphosphate + Formate (R05046, EC 3.5.4.16). Catalysed by GTP cyclohydrolase IA: folE.
3) 2,5-Diaminopyrimidine nucleoside triphosphate <=> 2,5-Diamino-6-(5'-triphosphoryl-3',4'-trihydroxy-2'-oxopentyl)-amino-4-oxopyrimidine (R05048, EC 3.5.4.16). Catalysed by GTP cyclohydrolase IA: folE.
4) 2,5-Diamino-6-(5'-triphosphoryl-3',4'-trihydroxy-2'-oxopentyl)-amino-4-oxopyrimidine <=> 7,8-Dihydroneopterin 3'-triphosphate. 7,8-Dihydroneopterin 3'-triphosphate + H2O <=> 2,5-Diamino-6-(5'-triphosphoryl-3',4'-trihydroxy-2'-oxopentyl)-amino-4-oxopyrimidine (R04639, EC 3.5.4.16). Catalysed by GTP cyclohydrolase IA: folE.
5) 7,8-Dihydroneopterin 3'-triphosphate <=> 6-Carboxy-5,6,7,8-tetrahydropterin. 7,8-Dihydroneopterin 3'-triphosphate + H2O <=> 6-Carboxy-5,6,7,8-tetrahydropterin + Acetaldehyde + Triphosphate (R09959, EC 4.1.2.50). Catalysed by 6-pyruvoyltetrahydropterin/6-carboxytetrahydropterin synthase: queD (V1498_12270).
6) 6-Carboxy-5,6,7,8-tetrahydropterin <=> 7-Carboxy-7-carbaguanine. 6-Carboxy-5,6,7,8-tetrahydropterin <=> 7-Carboxy-7-carbaguanine + Ammonia (R10002, EC 4.3.99.3). Catalysed by 7-carboxy-7-deazaguanine synthase: queE (V1498_12265).
7) 7-Carboxy-7-carbaguanine <=> 7-Cyano-7-carbaguanine. 2 ATP + Ammonia + 7-Carboxy-7-carbaguanine <=> 2 AMP + 2 Diphosphate + 7-Cyano-7-carbaguanine (R09978, EC 6.3.4.20). Catalysed by 7-cyano-7-deazaguanine synthase: queC (V1498_09955).
8) 7-Cyano-7-carbaguanine <=> 7-Aminomethyl-7-carbaguanine. 7-Aminomethyl-7-carbaguanine + 2 NADP+ <=> 7-Cyano-7-carbaguanine + 2 NADPH + 2 H+ (R07605, EC 1.7.1.13). Catalysed by 7-cyano-7-deazaguanine reductase: queF (V1498_10165).

Citrate cycle, first carbon oxidation, oxaloacetate => 2-oxoglutarate (module M00010, complete in this genome):
1) Oxaloacetate + Acetyl-CoA <=> Citrate. Citrate + CoA <=> Acetyl-CoA + H2O + Oxaloacetate (R00351, EC 2.3.3.5). Catalysed by 2-methylcitrate synthase: citZ (V1498_05160).
2) Citrate <=> Isocitrate. Citrate <=> cis-Aconitate + H2O (R01325, EC 4.2.1.3). Catalysed by aconitate hydratase A / 2-methylisocitrate dehydratase: acnA (V1498_11370). Then: Isocitrate <=> cis-Aconitate + H2O (R01900, EC 4.2.1.3). Catalysed by aconitate hydratase A / 2-methylisocitrate dehydratase: acnA. Alternatively: Citrate <=> Isocitrate (R01324, EC 4.2.1.3). Catalysed by aconitate hydratase A / 2-methylisocitrate dehydratase: acnA.
3) Isocitrate <=> 2-Oxoglutarate. Isocitrate + NADP+ <=> Oxalosuccinate + NADPH + H+ (R01899, EC 1.1.1.42). Catalysed by isocitrate dehydrogenase: icd (V1498_05165). Then: Oxalosuccinate <=> 2-Oxoglutarate + CO2 (R00268, EC 1.1.1.42). Catalysed by isocitrate dehydrogenase: icd. Alternatively: Isocitrate + NADP+ <=> 2-Oxoglutarate + CO2 + NADPH + H+ (R00267, EC 1.1.1.42). Catalysed by isocitrate dehydrogenase: icd.

Gluconeogenesis, oxaloacetate => fructose-6P (module M00003, complete in this genome):
1) Oxaloacetate <=> Phosphoenolpyruvate. ATP + Oxaloacetate <=> ADP + Phosphoenolpyruvate + CO2 (R00341, EC 4.1.1.49). Catalysed by phosphoenolpyruvate carboxykinase (ATP): pckA (V1498_04570).
2) Phosphoenolpyruvate <=> 2-Phospho-D-glycerate. Reaction R00658 (eno), as in step 9 of module M00001.
3) 2-Phospho-D-glycerate <=> 3-Phospho-D-glycerate. Reaction R01518 (V1498_19190, gpmI), as in step 8 of module M00001.
4) 3-Phospho-D-glycerate <=> 3-Phospho-D-glyceroyl phosphate. Reaction R01512 (V1498_18885), as in step 7 of module M00001.
5) 3-Phospho-D-glyceroyl phosphate <=> D-Glyceraldehyde 3-phosphate. Reaction R01061 (gap), as in step 6 of module M00001.
6) D-Glyceraldehyde 3-phosphate <=> Glycerone phosphate. Reaction R01015 (tpiA), as in step 5 of module M00001.
7) Glycerone phosphate + D-Glyceraldehyde 3-phosphate <=> D-Fructose 1,6-bisphosphate. Reaction R01068.
8) D-Fructose 1,6-bisphosphate <=> D-Fructose 6-phosphate. D-Fructose 1,6-bisphosphate + H2O <=> D-Fructose 6-phosphate + Orthophosphate (R00762, EC 3.1.3.11). Catalysed by fructose-1,6-bisphosphatase II: glpX (V1498_21175).

C5 isoprenoid biosynthesis, non-mevalonate pathway (module M00096, complete in this genome):
1) D-Glyceraldehyde 3-phosphate + Pyruvate <=> 1-Deoxy-D-xylulose 5-phosphate. Pyruvate + D-Glyceraldehyde 3-phosphate <=> 1-Deoxy-D-xylulose 5-phosphate + CO2 (R05636, EC 2.2.1.7). Catalysed by 1-deoxy-D-xylulose-5-phosphate synthase: dxs (V1498_07205).
2) 1-Deoxy-D-xylulose 5-phosphate <=> 2-C-Methyl-D-erythritol 4-phosphate. 2-C-Methyl-D-erythritol 4-phosphate + NADP+ <=> 1-Deoxy-D-xylulose 5-phosphate + NADPH + H+ (R05688, EC 1.1.1.267). Catalysed by 1-deoxy-D-xylulose-5-phosphate reductoisomerase: dxr (V1498_14170).
3) 2-C-Methyl-D-erythritol 4-phosphate <=> 4-(Cytidine 5'-diphospho)-2-C-methyl-D-erythritol. Reaction R05633.
4) 4-(Cytidine 5'-diphospho)-2-C-methyl-D-erythritol <=> 2-Phospho-4-(cytidine 5'-diphospho)-2-C-methyl-D-erythritol. 4-(Cytidine 5'-diphospho)-2-C-methyl-D-erythritol + ATP <=> 2-Phospho-4-(cytidine 5'-diphospho)-2-C-methyl-D-erythritol + ADP (R05634, EC 2.7.1.148). Catalysed by 4-diphosphocytidyl-2-C-methyl-D-erythritol kinase: ispE (V1498_00265).
5) 2-Phospho-4-(cytidine 5'-diphospho)-2-C-methyl-D-erythritol <=> 2-C-Methyl-D-erythritol 2,4-cyclodiphosphate. 2-Phospho-4-(cytidine 5'-diphospho)-2-C-methyl-D-erythritol <=> 2-C-Methyl-D-erythritol 2,4-cyclodiphosphate + CMP (R05637, EC 4.6.1.12). Catalysed by 2-C-methyl-D-erythritol 2,4-cyclodiphosphate synthase: ispF (V1498_00550).
6) 2-C-Methyl-D-erythritol 2,4-cyclodiphosphate <=> 1-Hydroxy-2-methyl-2-butenyl 4-diphosphate. 2-C-Methyl-D-erythritol 2,4-cyclodiphosphate + 2 Reduced ferredoxin <=> 1-Hydroxy-2-methyl-2-butenyl 4-diphosphate + H2O + 2 Oxidized ferredoxin (R08689, EC 1.17.7.1). Catalysed by (E)-4-hydroxy-3-methylbut-2-enyl-diphosphate synthase: ispG (V1498_06500). Alternatively: 1-Hydroxy-2-methyl-2-butenyl 4-diphosphate + H2O + Oxidized flavodoxin <=> 2-C-Methyl-D-erythritol 2,4-cyclodiphosphate + Reduced flavodoxin (R10859, EC 1.17.7.3). Catalysed by (E)-4-hydroxy-3-methylbut-2-enyl-diphosphate synthase: ispG.
7) 1-Hydroxy-2-methyl-2-butenyl 4-diphosphate <=> Isopentenyl diphosphate. Reaction R05884.
8) Isopentenyl diphosphate <=> Dimethylallyl diphosphate (R01123, EC 5.3.3.2). Catalysed by isopentenyl-diphosphate Delta-isomerase: fni (V1498_01060).

Cobalamin biosynthesis, cobyrinate a,c-diamide => cobalamin (module M00122, complete in this genome):
1) Cob(II)yrinate a,c diamide <=> Adenosyl cobyrinate a,c diamide. 2 ATP + 2 Cob(II)yrinate a,c diamide + [Reduced NADPH---hemoprotein reductase] <=> 2 Triphosphate + 2 Adenosyl cobyrinate a,c diamide + [Oxidized NADPH---hemoprotein reductase] (R12184, EC 2.5.1.17). Catalysed by cob(I)alamin adenosyltransferase: cobO (V1498_17830).
2) Adenosyl cobyrinate a,c diamide <=> Adenosyl cobyrinate hexaamide. Reaction R05225.
3) Adenosyl cobyrinate hexaamide <=> Adenosyl cobinamide. ATP + Adenosyl cobyrinate hexaamide + (R)-1-Aminopropan-2-ol <=> ADP + Orthophosphate + Adenosyl cobinamide (R07302, EC 6.3.1.10). Catalysed by adenosylcobinamide-phosphate synthase: cbiB (V1498_12055).
4) Adenosyl cobinamide <=> Adenosyl cobinamide phosphate. Reaction R05221 or R06558.
  Alternative to steps 3-4: Adenosyl cobyrinate hexaamide <=> Adenosyl cobinamide phosphate. Adenosyl cobyrinate hexaamide + D-1-Aminopropan-2-ol O-phosphate + ATP <=> Adenosyl cobinamide phosphate + ADP + Orthophosphate (R06529, EC 6.3.1.10). Catalysed by adenosylcobinamide-phosphate synthase: cbiB.
5) Adenosyl cobinamide phosphate <=> Adenosine-GDP-cobinamide. Reaction R05222.
6) New starting compound: Dimethylbenzimidazole <=> N1-(5-Phospho-alpha-D-ribosyl)-5,6-dimethylbenzimidazole. Nicotinate D-ribonucleotide + Dimethylbenzimidazole <=> Nicotinate + N1-(5-Phospho-alpha-D-ribosyl)-5,6-dimethylbenzimidazole + H+ (R04148, EC 2.4.2.21). Catalysed by nicotinate-nucleotide--dimethylbenzimidazole phosphoribosyltransferase: cobT (V1498_17825).
7) N1-(5-Phospho-alpha-D-ribosyl)-5,6-dimethylbenzimidazole <=> alpha-Ribazole. N1-(5-Phospho-alpha-D-ribosyl)-5,6-dimethylbenzimidazole + H2O <=> alpha-Ribazole + Orthophosphate (R04594, EC 3.1.3.73). Catalysed by alpha-ribazole phosphatase: V1498_17795.
8) Adenosine-GDP-cobinamide + alpha-Ribazole <=> Cobamide coenzyme. Cobamide coenzyme + GMP <=> Adenosine-GDP-cobinamide + alpha-Ribazole (R05223, EC 2.7.8.26). Catalysed by adenosylcobinamide-GDP ribazoletransferase: cobS (V1498_17800).

Pyrimidine deoxyribonucleotide biosynthesis, UDP => dTTP (module M00938, complete in this genome):
1) UDP <=> dUDP. Reaction R02018.
2) dUDP <=> dUTP. ATP + dUDP <=> ADP + dUTP (R02331, EC 2.7.4.6). Catalysed by nucleoside-diphosphate kinase: ndk (V1498_07970), ndk (V1498_13865).
3) dUTP <=> dUMP. dUTP + H2O <=> dUMP + Diphosphate (R02100, EC 3.6.1.23). Catalysed by dUTP diphosphatase: dut (V1498_05270).
4) dUMP <=> dTMP. dUMP + 5,10-Methylenetetrahydrofolate <=> Dihydrofolate + dTMP (R02101, EC 2.1.1.45). Catalysed by thymidylate synthase: V1498_08455. Alternatively: 5,10-Methylenetetrahydrofolate + dUMP + NADPH + H+ <=> Tetrahydrofolate + dTMP + NADP+ (R06613, EC 2.1.1.148). Catalysed by thymidylate synthase (FAD): thyX (V1498_06740).
5) dTMP <=> dTDP. ATP + dTMP <=> ADP + dTDP (R02094, EC 2.7.4.9). Catalysed by dTMP kinase: tmk (V1498_00175).
6) dTDP <=> dTTP. ATP + dTDP <=> ADP + dTTP (R02093, EC 2.7.4.6). Catalysed by nucleoside-diphosphate kinase: ndk.

Shikimate pathway, phosphoenolpyruvate + erythrose-4P => chorismate (module M00022, complete in this genome):
1) Phosphoenolpyruvate + D-Erythrose 4-phosphate <=> 2-Dehydro-3-deoxy-D-arabino-heptonate 7-phosphate. Reaction R01826.
2) 2-Dehydro-3-deoxy-D-arabino-heptonate 7-phosphate <=> 3-Dehydroquinate. 2-Dehydro-3-deoxy-D-arabino-heptonate 7-phosphate <=> 3-Dehydroquinate + Orthophosphate (R03083, EC 4.2.3.4). Catalysed by 3-dehydroquinate synthase: aroB (V1498_07985).
